Starch and sucrose metabolism in Allostigmatella aurantiaca DW4/3-1
Subsystem of KBase model GCF_000165485.1, a genome-scale metabolic model of Allostigmatella aurantiaca DW4/3-1. It holds 13 reactions and 35 genes.
The model file names no subsystems; reactions are grouped by the subsystem or pathway that their identifiers have in BiGG, VMH, KEGG or MetaCyc, so a group may be only a fragment of its pathway.

1. ATP:alpha-D-glucose-1-phosphate adenylyltransferase (rxn00695_c0), EC 2.7.7.27
   ATP + Glucose-1-phosphate <-> PPi + ADPglucose  (cytosol)
   Genes: STAUR_RS06780 and STAUR_RS11295 and STAUR_RS15445 and STAUR_RS24325
   KEGG R00948

2. cellobiose glucohydrolase (rxn00020_c0), EC 3.2.1.21
   H2O + CELB -> 2 beta-D-Glucose  (cytosol)
   Genes: (STAUR_RS26445 and STAUR_RS29585 and STAUR_RS21530 and STAUR_RS04290 and STAUR_RS38315 and STAUR_RS00450 and STAUR_RS26450 and STAUR_RS40060) or (STAUR_RS19020 and STAUR_RS09105)
   KEGG R06092

3. beta-D-Glucose 1-phosphate 1,6-phosphomutase (rxn01967_c0), EC 5.4.2.6
   beta-D-Glucose 1-phosphate <-> beta-D-Glucose 6-phosphate  (cytosol)
   Genes: STAUR_RS16955
   KEGG R02728

4. Maltodextrin glucosidase (maltotriose) (rxn05746_c0), EC 2.4.1.8, 3.2.1.20
   H2O + Amylotriose <-> D-Glucose + Maltose  (cytosol)
   Genes: STAUR_RS18780

5. Amylomaltase (maltotetraose) (rxn08127_c0), EC 2.4.1.25, 2.4.1.8, 3.2.1.20
   Maltose + Maltotetraose <-> D-Glucose + Maltopentaose  (cytosol)
   Genes: STAUR_RS35570 and STAUR_RS16735 and STAUR_RS38495 and STAUR_RS06765

6. Amylomaltase (maltopentaose) (rxn08128_c0), EC 2.4.1.25, 2.4.1.8, 3.2.1.20
   Maltose + Maltopentaose <-> D-Glucose + Maltohexaose  (cytosol)
   Genes: STAUR_RS35570 and STAUR_RS16735 and STAUR_RS38495 and STAUR_RS06765

7. Amylomaltase (maltotriose) (rxn08126_c0), EC 2.4.1.25, 2.4.1.8, 3.2.1.20
   Maltose + Amylotriose <-> D-Glucose + Maltotetraose  (cytosol)
   Genes: STAUR_RS35570 and STAUR_RS16735 and STAUR_RS38495 and STAUR_RS06765

8. alpha,alpha-Trehalose-6-phosphate phosphoglucohydrolase (rxn00606_c0), EC 3.2.1.122, 3.2.1.93
   D-Glucose + D-glucose-6-phosphate -> H2O + Trehalose 6-phosphate  (cytosol)
   KEGG R06113

9. Trehalose-6-phosphate phosphohydrolase (rxn02004_c0), EC 3.1.3.12
   H2O + Trehalose 6-phosphate -> Phosphate + TRHL  (cytosol)
   Genes: STAUR_RS09185 and STAUR_RS09180
   KEGG R06228

10. Maltose alpha-D-glucosylmutase (rxn01134_c0), EC 5.4.99.16
   Maltose <-> TRHL  (cytosol)
   Genes: STAUR_RS06375 and STAUR_RS20515 and STAUR_RS20080 and STAUR_RS20520 and STAUR_RS17265
   KEGG R06218

11. maltose glucohydrolase (rxn00022_c0), EC 3.2.1.20
   H2O + Maltose -> 2 D-Glucose  (cytosol)
   Genes: STAUR_RS18780 or (STAUR_RS07445 and STAUR_RS35025 and STAUR_RS29190 and STAUR_RS16510 and STAUR_RS26190 and STAUR_RS40635) or STAUR_RS35115
   KEGG R06084

12. Sucrose 6-phosphate fructohydrolase (rxn02760_c0), EC 3.2.1.26
   H2O + 6-Phosphosucrose <-> D-glucose-6-phosphate + D-Fructose  (cytosol)
   Genes: STAUR_RS01290
   KEGG R03921

13. cellobiose glucohydrolase (rxn00222_c0), EC 3.2.1.21, 3.2.1.74
   H2O + CELB -> 2 D-Glucose  (cytosol)
   Genes: STAUR_RS26445 and STAUR_RS29585 and STAUR_RS04290 and STAUR_RS21530 and STAUR_RS38315 and STAUR_RS00450 and STAUR_RS26450 and STAUR_RS40060
   KEGG R06104

Genes: STAUR_RS18780, STAUR_RS07445, STAUR_RS35025, STAUR_RS29190, STAUR_RS16510, STAUR_RS26190, STAUR_RS40635, STAUR_RS35115, STAUR_RS35570, STAUR_RS16735, STAUR_RS38495, STAUR_RS06765, STAUR_RS06375, STAUR_RS20515, STAUR_RS20080, STAUR_RS20520, STAUR_RS17265, STAUR_RS06780, STAUR_RS11295, STAUR_RS15445, STAUR_RS24325, STAUR_RS26445, STAUR_RS29585, STAUR_RS21530, STAUR_RS04290, STAUR_RS38315, STAUR_RS00450, STAUR_RS26450, STAUR_RS40060, STAUR_RS19020, STAUR_RS09105, STAUR_RS09185, STAUR_RS09180, STAUR_RS16955, STAUR_RS01290